Cardiolipin Biosynthesis CL(10:0/15:0/a-17:0/a-25:0) (SMP0177991)

Organism: Homo sapiens
Category: Metabolic

Summary
Cardiolipin (CL) is an important component of the inner mitochondrial membrane where it constitutes about 20% of the total lipid composition. It is essential for the optimal function of numerous enzymes that are involved in mitochondrial energy metabolism (Wikipedia). Cardiolipin biosynthesis occurs mainly in the mitochondria, but there also exists an alternative synthesis route for CDP-diacylglycerol that takes place in the endoplasmic reticulum. This second route may supplement this pathway. All membrane-localized enzymes are coloured dark green in the image. First, dihydroxyacetone phosphate (or glycerone phosphate) from glycolysis is used by the cytosolic enzyme glycerol-3-phosphate dehydrogenase [NAD(+)] to synthesize sn-glycerol 3-phosphate. Second, the mitochondrial outer membrane enzyme glycerol-3-phosphate acyltransferase esterifies an acyl-group to the sn-1 position of sn-glycerol 3-phosphate to form 1-acyl-sn-glycerol 3-phosphate (lysophosphatidic acid or LPA). Third, the enzyme 1-acyl-sn-glycerol-3-phosphate acyltransferase converts LPA into phosphatidic acid (PA or 1,2-diacyl-sn-glycerol 3-phosphate) by esterifying an acyl-group to the sn-2 position of the glycerol backbone. PA is then transferred to the inner mitochondrial membrane to continue cardiolipin synthesis. Fourth, magnesium-dependent phosphatidate cytidylyltransferase catalyzes the conversion of PA into CDP-diacylglycerol. Fifth, CDP-diacylglycerol--glycerol-3-phosphate 3-phosphatidyltransferase synthesizes phosphatidylglycerophosphate (PGP). Sixth, phosphatidylglycerophosphatase and protein-tyrosine phosphatase dephosphorylates PGP to form phosphatidylglycerol (PG). Last, cardiolipin synthase catalyzes the synthesis of cardiolipin by transferring a phosphatidyl group from a second CDP-diacylglycerol to PG. It requires a divalent metal cation cofactor.

Proteins
Glycerol-3-phosphate dehydrogenase [NAD(+)], cytoplasmic (GPD1, P21695); 1-Acyl-sn-glycerol-3-phosphate acyltransferase epsilon (AGPAT5, Q9NUQ2); Phosphatidate cytidylyltransferase 2 (CDS2, O95674); CDP-diacylglycerol--glycerol-3-phosphate 3-phosphatidyltransferase, mitochondrial (PGS1, Q32NB8); Phosphatidylglycerophosphatase and protein-tyrosine phosphatase 1 (PTPMT1, Q8WUK0); Cardiolipin synthase (CRLS1, Q9UJA2); Glycerol-3-phosphate acyltransferase

Genes in the diagram
GPAM

Metabolites
CDP-DG(10:0/15:0); CDP-DG(a-17:0/a-25:0); Coenzyme A; Cytidine monophosphate; Cytidine triphosphate; Decanoyl-CoA; Dihydroxyacetone phosphate; Glycerol 3-phosphate; Hydrogen Ion; LysoPA(10:0/0:0); NAD; NADH; PA(10:0/15:0); Pentadecanoyl-CoA; PG(16:0/16:0); PGP(10:0/15:0); Phosphate; Pyrophosphate; Water

Reactions among these elements
1. Dihydroxyacetone phosphate + NADH => Glycerol 3-phosphate + NAD; enzyme: Glycerol-3-phosphate dehydrogenase [NAD(+)], cytoplasmic (GPD1)
2. Decanoyl-CoA + Glycerol 3-phosphate => Coenzyme A + LysoPA(10:0/0:0); enzyme: Glycerol-3-phosphate acyltransferase (GPAM), glycerol-3-phosphate acyltransferase
3. LysoPA(10:0/0:0) + Pentadecanoyl-CoA => Coenzyme A + PA(10:0/15:0); enzyme: 1-Acyl-sn-glycerol-3-phosphate acyltransferase epsilon

References
PMID 16678169, PMID 21173190, PMID 22409430, PMID 16460752, PMID 24549054, PMID 7772607, PMID 14702039, PMID 17974005